# Phosphonate and phosphinate metabolism - Aeromonas sp. 1805
KEGG pathway aerz00440
Organism: Aeromonas sp. 1805 (Prokaryotes > Bacteria > other Gammaproteobacteria > Aeromonas)
The steps and any description are KEGG's general ones. This genome's genes are matched to them by orthology.
Class: Metabolism > Metabolism of other amino acids

[Reactions]
* Phosphonoacetaldehyde => Acetaldehyde. Phosphonoacetaldehyde + H2O <=> Acetaldehyde + Orthophosphate (R00747, EC 3.11.1.1). Catalysed by phosphonoacetaldehyde hydrolase: E5E96_17400.
* 2-Aminoethylphosphonate => Phosphonoacetaldehyde. 2-Aminoethylphosphonate + Pyruvate <=> Phosphonoacetaldehyde + L-Alanine (R04152, EC 2.6.1.37). Catalysed by 2-aminoethylphosphonate-pyruvate transaminase: phnW (E5E96_17390).
* (1R)-(2-Amino-1-hydroxyethyl)phosphonate => Phosphonoacetaldehyde. (1R)-(2-Amino-1-hydroxyethyl)phosphonate <=> Phosphonoacetaldehyde + Ammonia (R13195, EC 4.3.1.33). Catalysed by (R)-1-hydroxy-2-aminoethylphosphonate ammonia-lyase: E5E96_17395.
